KBase model GCF_000341355.1: Peptidoglycan biosynthesis
Organism: Bartonella australis AUST/NH1
7 reactions and 3 genes.
The model file names no subsystems; reactions are grouped by the subsystem or pathway that their identifiers have in BiGG, VMH, KEGG or MetaCyc, so a group may be only a fragment of its pathway.

1. Undecaprenyl-diphosphate phosphohydrolase (rxn03901_c0), EC 3.6.1.27
   H2O + Bactoprenyl diphosphate -> Phosphate + 2 H+ + Undecaprenylphosphate  (cytosol)

2. UDPMurAc(oyl-L-Ala-D-gamma-Glu-L-Lys-D-Ala-D-Ala):undecaprenyl-phosphate phospho-N-acetylmuramoyl-pentapeptide-transferase (rxn03903_c0), EC 2.7.8.13
   Undecaprenylphosphate + UDPMurAc(oyl-L-Ala-D-gamma-Glu-L-Lys-D-Ala-D-Ala) <-> UMP + MurAc(oyl-L-Ala-D-gamma-Glu-L-Lys-D-Ala-D-Ala)-diphospho- undecaprenol  (cytosol)
   Genes: BANH1_RS04495

3. UDP-N-acetylmuramoyl-L-alanyl-gamma-D-glutamyl-meso-2,6-diaminopimeloyl-D-alanyl-D-alanine:undecaprenyl-phosphate phospho-N-acetylmuramoyl-pentapeptide-transferase (rxn03904_c0), EC 2.7.8.13
   Undecaprenylphosphate + UDP-N-acetylmuramoyl-L-alanyl-D-glutamyl-6-carboxy-L-lysyl-D-alanyl- D-alanine <-> UMP + Undecaprenyl-diphospho-N-acetylmuramoyl-L-alanyl-D-glutamyl-meso-2-6-diaminopimeloyl-D-alanyl-D-alanine  (cytosol)
   Genes: BANH1_RS04495

4. UDP-N-acetyl-D-glucosamine:undecaprenyl-diphospho-N-acetylmuramoyl-L-alanyl-gamma-D-glutamyl-meso-2,6-diaminopimeloyl-D-alanyl-D-alanine 4-beta-N-acetylglucosaminlytransferase (rxn03408_c0), EC 2.4.1.227
   UDP-N-acetylglucosamine + Undecaprenyl-diphospho-N-acetylmuramoyl-L-alanyl-D-glutamyl-meso-2-6-diaminopimeloyl-D-alanyl-D-alanine <-> UDP + Undecaprenyl-diphospho-N-acetylmuramoyl--N-acetylglucosamine-L-ala-D-glu-meso-2-6-diaminopimeloyl-D-ala-D-ala  (cytosol)
   Genes: BANH1_RS04480

5. Undecaprenyl-diphospho-N-acetylmuramoyl-(N-acetylglucosamine)- (rxn03409_c0), EC 6.3.1.2
   ATP + NH3 + Undecaprenyl-diphospho-N-acetylmuramoyl--N-acetylglucosamine-L-ala-D-glu-meso-2-6-diaminopimeloyl-D-ala-D-ala -> ADP + Phosphate + H+ + Undecaprenyl-diphospho-N-acetylmuramoyl-(N-acetylglucosamine)-L-alanyl-D-glutaminyl-meso-2,6-diaminopimeloyl-D-alanyl-D-alanine  (cytosol)
   Genes: BANH1_RS04010

6. UDP-N-acetyl-D-glucosamine:N-acetyl-alpha-D-muramyl(oyl-L-Ala-gamma-D-Glu-L-Lys-D-Ala-D-Ala)-diphosphoundecaprenol 4-beta-N-acetylglucosaminlytransferase (rxn03933_c0), EC 2.4.1.227
   UDP-N-acetylglucosamine + MurAc(oyl-L-Ala-D-gamma-Glu-L-Lys-D-Ala-D-Ala)-diphospho- undecaprenol <-> UDP + Undecaprenyl-diphospho-N-acetylmuramoyl-(N-acetylglucosamine)-L-alanyl-gamma-D-glutamyl-L-lysyl-D-alanyl-D-alanine  (cytosol)
   Genes: BANH1_RS04480

7. Undecaprenyl-diphospho-N-acetylmuramoyl-(N-acetylglucosamine)-L-alanyl-gamma-D-glutamyl-L-lysyl-D-alanyl-D-alanine:ammonia ligase (ADP-forming) (rxn03407_c0), EC 6.3.5.-
   ATP + NH3 + Undecaprenyl-diphospho-N-acetylmuramoyl-(N-acetylglucosamine)-L-alanyl-gamma-D-glutamyl-L-lysyl-D-alanyl-D-alanine -> ADP + Phosphate + H+ + Undecaprenyl-diphospho-N-acetylmuramoyl-(N-acetylglucosamine)-L-alanyl-D-isoglutaminyl-L-lysyl-D-alanyl-D-alanine  (cytosol)
   Genes: BANH1_RS04010

Genes: BANH1_RS04480, BANH1_RS04495, BANH1_RS04010